One subsystem of KBase model GCF_000017145.1, a genome-scale metabolic model of Sinorhizobium medicae WSM419: 12 reactions and 6 genes.
The model file names no subsystems; reactions are grouped by the subsystem or pathway that their identifiers have in BiGG, VMH, KEGG or MetaCyc, so a group may be only a fragment of its pathway.

reaction | equation | compartment | EC | gene rule | PMID
dimethyallyl diphosphate:NADP+ oxidoreductase | NADPH + H+ + 1-Hydroxy-2-methyl-2-butenyl 4-diphosphate → H2O + NADP + DMAPP | cytosol | 1.17.1.2 | Smed_0527 | -
Dimethylallyl-diphosphate:isopentenyl-diphosphate | Isopentenyldiphosphate + DMAPP → PPi + H+ + Geranyldiphosphate | cytosol | 2.5.1.1 | Smed_3122 | -
Geranyl-diphosphate:isopentenyl-diphosphate geranyltrans-transferase | Isopentenyldiphosphate + Geranyldiphosphate → PPi + H+ + Farnesyldiphosphate | cytosol | 2.5.1.10 | Smed_3122 | -
Undecaprenyl diphosphate synthase | 8 Isopentenyldiphosphate + Farnesyldiphosphate ⇌ 8 PPi + 8 H+ + Bactoprenyl diphosphate | cytosol | 2.5.1.31 | Smed_1135 | -
(2E,6E)-farnesyl-diphosphate:isopentenyl-diphosphate farnesyltranstransferase (adding 3 isopentenyl units) | 3 Isopentenyldiphosphate + Farnesyldiphosphate → 3 PPi + 3 H+ + all-trans-Hexaprenyl diphosphate | cytosol | 2.5.1.83 | - | -
1-Deoxy-D-xylulose-5-phosphate isomeroreductase | NADP + 2-C-methyl-D-erythritol4-phosphate ⇌ NADPH + H+ + 1-deoxy-D-xylulose5-phosphate | cytosol | 1.1.1.267 | Smed_2879 | -
1-hydroxy-2-methyl-2-(E)-butenyl 4-diphosphate reductase (dmpp) | NADH + H+ + 1-Hydroxy-2-methyl-2-butenyl 4-diphosphate → H2O + NAD + DMAPP | cytosol | 1.17.1.2 | Smed_0527 | -
isopentenyl-diphosphate:NAD+ oxidoreductase | NADH + H+ + 1-Hydroxy-2-methyl-2-butenyl 4-diphosphate → H2O + NAD + Isopentenyldiphosphate | cytosol | 1.17.1.2 | Smed_0527 | -
CTP: 2-C-Methyl-D-erythritol 4-phosphate cytidylyltransferase | CTP + 2-C-methyl-D-erythritol4-phosphate ⇌ PPi + 4--cytidine5-diphospho-2-C-methyl-D-erythritol | cytosol | 2.7.7.60 | Smed_1087 | -
ATP:4-(Cytidine 5'-diphospho)-2-C-methyl-D-erythritol 2-phosphotransferase | ATP + 4--cytidine5-diphospho-2-C-methyl-D-erythritol ⇌ ADP + H+ + 2-phospho-4--cytidine5-diphospho-2-C-methyl-D-erythritol | cytosol | 2.7.1.148 | Smed_0456 | -
2-Phospho-4-(cytidine 5'-diphospho)-2-C-methyl-D-erythritol CMP-lyase (cyclizing) | 2-phospho-4--cytidine5-diphospho-2-C-methyl-D-erythritol ⇌ CMP + 2-C-methyl-D-erythritol2-4-cyclodiphosphate | cytosol | 4.6.1.12 | Smed_1087 | -
isopentenyl-diphosphate:NAD(P)+ oxidoreductase | NADPH + H+ + 1-Hydroxy-2-methyl-2-butenyl 4-diphosphate → H2O + NADP + Isopentenyldiphosphate | cytosol | 1.17.1.2 | Smed_0527 | -

Genes: Smed_0527, Smed_2879, Smed_1087, Smed_0456, Smed_3122, Smed_1135

Subsystem: Terpenoid backbone biosynthesis